Reactions with no subsystem in Corynebacterium matruchotii ATCC 14266
Subsystem of AGORA2 Corynebacterium matruchotii ATCC 14266, a genome-scale metabolic model of Corynebacterium matruchotii ATCC 14266, version 2.01. It holds 12 reactions and 20 genes.

reaction | equation | compartment | EC | gene rule | PMID
ATPS4: ATP synthase (four protons for one ATP) | ADP [cytosol] + 4 proton [extracellular space] + hydrogenphosphate [cytosol] -> ATP [cytosol] + Water [cytosol] + 3 proton [cytosol] | several | 3.6.3.14 | unknown genes and HMPREF0299_RS11090 and HMPREF0299_RS11100 and unknown gene and HMPREF0299_RS11130 and HMPREF0299_RS11110 and atpD and atpA | -
CYO1b: cytochrome-c oxidase (2 protons) | 2 Ferrocytochrome C + 2 proton + 0.5 O2 -> 2 Ferricytochrome c + Water | cytosol | 1.9.3.1 | ctaC or ctaD or ctaE | -
CYOO3: cytochrome-c oxidase (H+/e- = 2) | 2 Ferrocytochrome C [cytosol] + 6 proton [cytosol] + 0.5 O2 [cytosol] -> 2 Ferricytochrome c [cytosol] + Water [cytosol] + 4 proton [extracellular space] | several | 1.9.3.1 | ctaC and unknown gene and ctaE and ctaD | -
CYTBD: cytochrome oxidase bd (ubiquinol-8: 2 protons) | 2 proton [cytosol] + 0.5 O2 [cytosol] + Ubiquinol-8 [cytosol] -> Water [cytosol] + 2 proton [extracellular space] + Ubiquinone-8 [cytosol] | several | 1.10.3.14 | (HMPREF0299_RS00775 and unknown genes and qcrB and unknown genes and qcrA and unknown genes and HMPREF0299_RS03920 and unknown genes | -
FRDOr: ferredoxin oxidoreductase | Reduced ferredoxin + Nicotinamide adenine dinucleotide phosphate <-> Oxidized ferredoxin + proton + Nicotinamide adenine dinucleotide phosphate - reduced | cytosol | 1.18.1.2 | HMPREF0299_RS04240 or HMPREF0299_RS03785 | -
NADH5: NADH dehydrogenase (ubiquinone-8 ) | proton + Nicotinamide adenine dinucleotide - reduced + Ubiquinone-8 -> Nicotinamide adenine dinucleotide + Ubiquinol-8 | cytosol | 1.6.5.3 | HMPREF0299_RS05375 | -
NADH9: NADH dehydrogenase (demethylmenaquinone-8 & 0 protons) | 2-Demethylmenaquinone 8 + proton + Nicotinamide adenine dinucleotide - reduced -> 2-Demethylmenaquinol 8 + Nicotinamide adenine dinucleotide | cytosol | 1.6.5.3 | HMPREF0299_RS05375 | -
NO3R1: Nitrate reductase (Ubiquinol-8) | 2 proton [cytosol] + Nitrate [cytosol] + Ubiquinol-8 [cytosol] -> Water [cytosol] + 2 proton [extracellular space] + Nitrite [cytosol] + Ubiquinone-8 [cytosol] | several | 1.7.99.4 | narH and HMPREF0299_RS11215 and narJ and narI | -
CYTBD2: cytochrome oxidase bd (menaquinol-8: 2 protons) | 2 proton [cytosol] + Menaquinol 8 [cytosol] + 0.5 O2 [cytosol] -> Water [cytosol] + 2 proton [extracellular space] + Menaquinone 8 [cytosol] | several | 1.10.3.12 | qcrB or qcrA or HMPREF0299_RS00775 | -
NADH10: NADH dehydrogenase (menaquinone-8 & 0 protons) | proton + Menaquinone 8 + Nicotinamide adenine dinucleotide - reduced -> Menaquinol 8 + Nicotinamide adenine dinucleotide | cytosol | 1.6.5.3 | HMPREF0299_RS05375 | -
NO3R2: Nitrate reductase (Menaquinol-8) | 2 proton [cytosol] + Menaquinol 8 [cytosol] + Nitrate [cytosol] -> Water [cytosol] + 2 proton [extracellular space] + Menaquinone 8 [cytosol] + Nitrite [cytosol] | several | 1.7.99.4 | narI and HMPREF0299_RS11215 and narJ and narH | -
bio1 | 0.0030965 10-Formyltetrahydrofolate + 0.0030965 2-Demethylmenaquinone 8 + 0.0030965 5-Methyltetrahydrofolate + 0.0030965 acyl carrier protein + 0.025011 Peptidoglycan polymer (n subunits) + 0.0030965 Adenosylcobalamin + 0.42793 L-alanine + 0.0030965 S-Adenosyl-L-methionine + 0.2467 L-arginine + 0.20083 L-asparagine + 0.20083 L-aspartate + 40.1102 ATP + 0.0030965 calcium(2+) + 0.0030965 Chloride + 0.010648 cardiolipin (tetraoctadecanoyl, n-C18:0) + 0.010648 cardiolipin (14-methyl-hexadecanoyl, anteiso-C17) + 0.010648 cardiolipin (15-methyl-hexadecanoyl, iso-C17) + 0.0030965 Coenzyme A + 0.0030965 Co2+ + 0.084104 CTP + 0.0030965 Cu2+ + 0.076147 L-cysteine + 0.013745 dATP + 0.018294 dCTP + 0.018294 dGTP + DNA replication + 0.013745 dTTP + 0.0030965 Flavin adenine dinucleotide oxidized + 0.0030965 Fe2+ + 0.0030965 Fe3+ + 0.21909 L-glutamine + 0.21909 L-glutamate + 0.50987 Glycine + 0.001806 glycerol teichoic acid (n=45), linked, unsubstituted + 0.001806 glycerol teichoic acid (n=45), linked, D-ala substituted + 0.001806 glycerol teichoic acid (n=45), linked, glucose substituted + 0.0030965 Reduced glutathione + 0.13541 GTP + 35.5403 Water + 0.079264 L-histidine + 0.2418 L-isoleucine + 0.0030965 potassium + 0.37539 L-leucine + 0.28544 L-lysine + 0.1278 L-methionine + 0.0030965 magnesium + 0.0030965 Mn2+ + 0.0030965 Menaquinone 8 + 0.0030965 Nicotinamide adenine dinucleotide + 0.0030965 Nicotinamide adenine dinucleotide phosphate + 0.010648 phosphatidylethanolamine (dioctadecanoyl, n-C18:0) + 0.010648 Phosphatidylethanolamine (14-methyl-hexadecanoyl, anteiso-C17) + 0.010648 Phosphatidylethanolamine (15-methyl-hexadecanoyl, iso-C17) + 0.010648 Phosphatidylglycerol (dioctadecanoyl, n-C18:0) + 0.010648 Phosphatidylglycerol (14-methyl-hexadecanoyl, anteiso-C17) + 0.010648 Phosphatidylglycerol (15-methyl-hexadecanoyl, iso-C17) + 0.15452 L-phenylalanine + 0.0030965 Protoheme + 0.18435 L-proline + Protein biosynthesis + 0.0030965 Putrescine + 0.0030965 Pyridoxal 5-phosphate + 0.0030965 Ubiquinone-8 + 0.0030965 Riboflavin + RNA transcription + 0.17946 L-serine + 0.0030965 Siroheme + 0.0030965 sulfate + 0.0030965 Spermidine + 0.001885 minor teichoic acid (acetylgalactosamine glucose phosphate, n=30) + 0.0030965 5,6,7,8-Tetrahydrofolate + 0.0030965 Thiamine diphosphate + 0.21107 L-threonine + 0.047202 L-tryptophan + 0.12068 L-tyrosine + 0.025011 Undecaprenyl diphosphate + 0.090832 UTP + 0.35223 L-valine + 0.0030965 Zinc -> 0.025011 Peptidoglycan polymer (n-1 subunits) + 40 ADP + 0.0030965 apoprotein + Produced biomass + 0.0030965 Cobinamide + 0.0030965 5,6-Dimethylbenzimidazole + 40 proton + 39.9969 hydrogenphosphate + 0.4846 Diphosphate | cytosol | - | - | -

Genes: HMPREF0299_RS11090, HMPREF0299_RS11100, HMPREF0299_RS11130, HMPREF0299_RS11110, atpD, atpA, ctaC, ctaD, ctaE, HMPREF0299_RS00775, qcrB, qcrA, HMPREF0299_RS03920, HMPREF0299_RS04240, HMPREF0299_RS03785, HMPREF0299_RS05375, narH, HMPREF0299_RS11215, narJ, narI